One carbon pool by folate in an organism or community that the file does not name
Subsystem of S3_minglc_871_04-11-2021 (andreas-wagner-uzh/community-assembly-2022), a genome-scale metabolic model of an organism or community that the file does not name. It holds 4 reactions.
The model file names no subsystems; reactions are grouped by the subsystem or pathway that their identifiers have in BiGG, VMH, KEGG or MetaCyc, so a group may be only a fragment of its pathway.

1. 5-Formyltetrahydrofolate:L-glutamate N-formiminotransferase
   L-Glutamate + 5-Formyltetrahydrofolate → Tetrahydrofolate + N-Formyl-L-glutamate  (cytosol)

2. Dihydrofolate:NAD+ oxidoreductase
   NAD + dhf ⇌ NADH + H+ + Folate  (cytosol)

3. dihydrofolate reductase
   2 NADPH + 2 H+ + Folate → 2 NADP + Tetrahydrofolate  (cytosol)

4. 10-formyltetrahydrofolate:NADP+ oxidoreductase
   H2O + NADP + 10-Formyltetrahydrofolate → NADPH + CO2 + H+ + Tetrahydrofolate  (cytosol)